# Bacterial secretion system - Wolbachia endosymbiont of Zygogramma bicolorata
KEGG pathway wenz03070
Organism: Wolbachia endosymbiont of Zygogramma bicolorata (Prokaryotes > Bacteria > Alphaproteobacteria > Wolbachia)
The steps and any description are KEGG's general ones. This genome's genes are matched to them by orthology.
Only part of this genome's gene assignments is listed here.
Class: Environmental Information Processing > Membrane transport

[Genes]
- secE (WKH12_01345): preprotein translocase subunit SecE [K03073]
- secF (WKH12_00665): preprotein translocase subunit SecF [K03074]
- secG (WKH12_03830): preprotein translocase subunit SecG [K03075]
- secY (WKH12_06535): preprotein translocase subunit SecY [K03076]
- ftsY (WKH12_03065): fused signal recognition particle receptor [K03110]
- virB11 (WKH12_04875): type IV secretion system protein VirB11 [K03196; EC 7.4.2.8]
- virB9 (WKH12_02575): type IV secretion system protein VirB9 [K03204]
- virB9 (WKH12_04865): type IV secretion system protein VirB9 [K03204]
- yajC (WKH12_00695): preprotein translocase subunit YajC [K03210]
